blankName (saracardoso/Metabolic_Models): Amino sugar and nucleotide sugar metabolism
Organism: Homo sapiens
32 reactions and 31 genes.

1. MAR03986
   2 chitin-component + H2O → chitobiose  (extracellular)
   Genes: CHIT1 or CHIA
   Evidence: PMID 17267599 Closed in the default model.

2. MAR03988, EC 3.2.1.52
   chitobiose + H2O → 2 N-acetylglucosamine  (lysosome)
   Genes: HEXB or HEXD or HEXA
   Evidence: PMID 10481922, 2423070, 6219664, 758959

3. MAR04124, EC 4.1.1.35
   H+ + UDP-glucuronate → CO2 + UDP-xylose  (endoplasmic reticulum)
   Genes: UXS1
   Evidence: PMID 11877387

4. MAR04494, EC 2.7.1.1
   ATP + glucosamine → ADP + glucosamine-6-phosphate + H+  (cytosol)
   Genes: GCK or HKDC1 or HK1 or HK2 or HK3
   Evidence: PMID 16906315, 7061426, 7150652, 8717435 Closed in the default model.

5. MAR04299, EC 3.5.99.6
   glucosamine-6-phosphate + H2O → fructose-6-phosphate + H+ + NH3  (cytosol)
   Genes: GNPDA1 or GNPDA2
   Evidence: PMID 10481053, 12965206, 14484386, 7577655

6. MAR04300, EC 2.6.1.16
   fructose-6-phosphate + glutamine → glucosamine-6-phosphate + glutamate  (cytosol)
   Genes: GFPT2 or GFPT1
   Evidence: PMID 10806197, 1247594 Closed in the default model.

7. MAR04628, EC 2.3.1.4
   acetyl-CoA + glucosamine-6-phosphate → CoA + H+ + N-acetylglucosamine-6-phosphate  (cytosol)
   Genes: GNPNAT1
   Evidence: PMID 10777580, 13428743, 2390284

8. MAR04629, EC 3.5.1.25
   H2O + N-acetylglucosamine-6-phosphate → acetate + glucosamine-6-phosphate  (cytosol)
   Genes: AMDHD2 or CEMP1 Closed in the default model.

9. MAR04631, EC 5.4.2.3
   N-acetylglucosamine-6-phosphate → N-acetylglucosamine-1-phosphate  (cytosol)
   Genes: PGM3
   Evidence: PMID 11004509, 1149741

10. MAR04158, EC 2.7.7.23
   H+ + N-acetylglucosamine-1-phosphate + UTP → PPi + UDP-N-acetylglucosamine  (cytosol)
   Genes: UAP1 or UAP1L1
   Evidence: PMID 6303311

11. MAR04159, EC 5.1.3.7
   UDP-N-acetyl-D-galactosamine ⇌ UDP-N-acetylglucosamine  (cytosol)
   Genes: GALE
   Evidence: PMID 11841944, 2820646, 656081

12. MAR04526, EC 5.1.3.14
   H2O + UDP-N-acetylglucosamine → H+ + N-acetyl-D-mannosamine + UDP  (cytosol)
   Genes: GNE
   Evidence: PMID 10431835, 15748884, 3740419, 4337336, 5063602, 5417402, 9305887, 9305888

13. MAR04527, EC 5.1.3.8
   N-acetyl-D-mannosamine ⇌ N-acetylglucosamine  (cytosol)
   Genes: RENBP
   Evidence: PMID 10502668, 11098137, 3977862, 3995085, 6303311, 9990133

14. MAR04524, EC 2.7.1.59
   ATP + N-acetylglucosamine → ADP + H+ + N-acetylglucosamine-6-phosphate  (cytosol)
   Genes: NAGK
   Evidence: PMID 10824116, 9523722

15. MAR04528, EC 2.7.1.60
   ATP + N-acetyl-D-mannosamine → ADP + H+ + N-acetylmannosamine-6-phosphate  (cytosol)
   Genes: GNE
   Evidence: PMID 10431835, 6303311

16. MAR04529, EC 2.5.1.56, 2.5.1.57
   H2O + N-acetylmannosamine-6-phosphate + PEP → N-acetylneuraminate-9-phosphate + Pi  (cytosol)
   Genes: NANS
   Evidence: PMID 10749855, 11886839, 3977862, 6093772

17. MAR04530, EC 3.1.3.29
   H2O + N-acetylneuraminate-9-phosphate → N-acetylneuraminate + Pi  (cytosol)
   Genes: NANP
   Evidence: PMID 16237198, 6093772, 6651781

18. MAR04531, EC 1.14.18.2
   H+ + N-acetylneuraminate + NADH + O2 → H2O + NAD+ + neungc  (cytosol)
   Evidence: PMID 11522391, 12192086 Closed in the default model.

19. MAR08373
   N-acetyl-D-mannosamine + pyruvate ⇌ N-acetylneuraminate  (cytosol)
   Genes: NPL

20. MAR08377, EC 2.7.7.43
   CTP + N-acetylneuraminate → CMP-N-acetylneuraminate + PPi  (cytosol)
   Genes: CMAS

21. MAR04525, EC 5.1.3.14
   H2O + UDP-N-acetylglucosamine → H+ + N-acetyl-D-mannosamine + UDP  (endoplasmic reticulum)
   Genes: GNE
   Evidence: PMID 10431835, 15748884, 3740419, 4337336, 5063602, 5417402, 9305887, 9305888

22. MAR04532, EC 2.7.7.43
   CMP-neuNGc + PPi → CTP + neungc  (cytosol)
   Genes: CMAS
   Evidence: PMID 1577759, 422125, 4288894, 4803836, 9689047 Closed in the default model.

23. MAR04533, EC 1.14.18.2
   CMP-neuNGc + H2O + NAD+ → CMP-N-acetylneuraminate + H+ + NADH + O2  (cytosol)
   Evidence: PMID 11211935, 2249689, 8112313 Closed in the default model.

24. MAR04534, EC 1.14.18.2
   CMP-neuNGc + H2O + NADP+ → CMP-N-acetylneuraminate + H+ + NADPH + O2  (cytosol)
   Evidence: PMID 10052592, 1964451, 2249689 Closed in the default model.

25. MAR04536, EC 2.7.7.43
   CMP-N-acetylneuraminate + PPi → CTP + N-acetylneuraminate  (nucleus)
   Genes: CMAS
   Evidence: PMID 6084482, 9689047 Closed in the default model.

26. MAR08366
   ATP + N-acetylgalactosamine → ADP + H+ + N-acetylgalactosamine-1-phosphate  (cytosol) Closed in the default model.

27. MAR08368
   H+ + N-acetylgalactosamine-1-phosphate + UTP → PPi + UDP-N-acetyl-D-galactosamine  (cytosol) Closed in the default model.

28. MAR08367
   ITP + N-acetylgalactosamine → H+ + IDP + N-acetylgalactosamine-1-phosphate  (cytosol) Closed in the default model.

29. MAR08371
   H2O + mannose-6-phosphate + PEP → 3-deoxy-D-glycero-D-galacto-2-nonulosonic acid-9-phosphate + Pi  (cytosol)
   Genes: NANS

30. MAR08372
   3-deoxy-D-glycero-D-galacto-2-nonulosonic acid-9-phosphate + H2O → 3-deoxy-D-glycero-D-galacto-2-nonulosonic acid + Pi  (cytosol)

31. MAR08375, EC 3.2.1.14
   chitin-component + H2O → N-acetylglucosamine  (cytosol)
   Genes: MANSC1 or CHI3L1 or CHIT1 or CHIA Closed in the default model.

32. MAR08376, EC 3.2.1.14
   chitin-component + H2O → N-acetylglucosamine  (extracellular)
   Genes: CHIA Closed in the default model.

Genes: CHIT1, CHIA, HEXB, HEXD, HEXA, UXS1, UAP1, UAP1L1, GALE, GNPDA1, GNPDA2, GFPT2, GFPT1, GCK, HKDC1, HK1, HK2, HK3, NAGK, GNE, RENBP, NANS, NANP, CMAS, GNPNAT1, AMDHD2, CEMP1, PGM3, NPL, MANSC1, CHI3L1